Nucleotide metabolism - Candidatus Phytoplasma australiense
KEGG pathway pal01232
Organism: Candidatus Phytoplasma australiense (Prokaryotes > Bacteria > Mycoplasmatota > Phytoplasma)
Derived from the reference map by orthology, which does not show that the pathway is active here.
Class: Pathway map

Deoxyribonucleotide biosynthesis, ADP/GDP/CDP/UDP => dATP/dGTP/dCTP/dUTP (module M00053, partly present):
(1) ADP => dADP. dADP + Thioredoxin disulfide + H2O <=> Thioredoxin + ADP (R02017, EC 1.17.4.1). Catalysed by ribonucleoside-diphosphate reductase alpha chain: nrdA (PA0056); ribonucleoside-diphosphate reductase beta chain: nrdF (PA0112).
(2) dADP <=> dATP. Reaction R01137. No gene is listed for this step.
(3) New starting compound: GDP => dGDP. dGDP + Thioredoxin disulfide + H2O <=> GDP + Thioredoxin (R02019, EC 1.17.4.1). Catalysed by ribonucleoside-diphosphate reductase alpha chain: nrdA; ribonucleoside-diphosphate reductase beta chain: nrdF.
(4) dGDP <=> dGTP. Reaction R01857. No gene is listed for this step.
(5) New starting compound: CDP => dCDP. dCDP + Thioredoxin disulfide + H2O <=> Thioredoxin + CDP (R02024, EC 1.17.4.1). Catalysed by ribonucleoside-diphosphate reductase alpha chain: nrdA; ribonucleoside-diphosphate reductase beta chain: nrdF.
(6) dCDP <=> dCTP. Reaction R02326. No gene is listed for this step.
(7) New starting compound: UDP <=> dUDP. dUDP + Thioredoxin disulfide + H2O <=> Thioredoxin + UDP (R02018, EC 1.17.4.1). Catalysed by ribonucleoside-diphosphate reductase alpha chain: nrdA; ribonucleoside-diphosphate reductase beta chain: nrdF.
(8) dUDP <=> dUTP. Reaction R02331. No gene is listed for this step.

Pyrimidine deoxyribonucleotide biosynthesis, UDP => dTTP (module M00938, partly present):
(1) UDP <=> dUDP. Reaction R02018 (nrdA, nrdF), as in step 7 of module M00053.
(2) dUDP <=> dUTP. Reaction R02331. No gene is listed for this step.
(3) dUTP => dUMP. dUTP + H2O <=> dUMP + Diphosphate (R02100, EC 3.6.1.23). Catalysed by dUTP diphosphatase: dut (PA0520).
(4) dUMP => dTMP. dUMP + 5,10-Methylenetetrahydrofolate <=> Dihydrofolate + dTMP (R02101, EC 2.1.1.45). Catalysed by thymidylate synthase: thyA (PA0084).
(5) dTMP => dTDP. ATP + dTMP <=> ADP + dTDP (R02094, EC 2.7.4.9). Catalysed by dTMP kinase: tmk (PA0039), tmk (PA0071), tmk (PA0169), tmk (PA0195), tmk (PA0227), tmk (PA0304), tmk (PA0324), tmk (PA0365), tmk (PA0373), tmk (PA0425), tmk (PA0431), tmk (PA0735), tmk (PA0807).
(6) dTDP <=> dTTP. Reaction R02093. No gene is listed for this step.

Pyrimidine ribonucleotide biosynthesis, UMP => UDP/UTP,CDP/CTP (module M00052, partly present):
(1) UMP <=> UDP. ATP + UMP <=> ADP + UDP (R00158, EC 2.7.4.22). Catalysed by uridylate kinase: pyrH (PA0517).
(2) UDP <=> UTP. Reaction R00156. No gene is listed for this step.
(3) UTP => CTP. ATP + UTP + Ammonia <=> ADP + Orthophosphate + CTP (R00571, EC 6.3.4.2). Catalysed by CTP synthase: pyrG (PA0628). Alternatively: ATP + UTP + L-Glutamine + H2O <=> ADP + Orthophosphate + CTP + L-Glutamate (R00573, EC 6.3.4.2). Catalysed by CTP synthase: pyrG.
(4) CTP <=> CDP. Reaction R00570. No gene is listed for this step.

Further reactions:
AMP <=> ADP. ATP + AMP <=> 2 ADP (R00127, EC 2.7.4.3). Catalysed by adenylate kinase: adk (PA0566).
GMP <=> GDP. ATP + GMP <=> ADP + GDP (R00332, EC 2.7.4.8). Catalysed by guanylate kinase: gmk (PA0105).
dGMP <=> dGDP. ATP + dGMP <=> ADP + dGDP (R02090, EC 2.7.4.8). Catalysed by guanylate kinase: gmk.
CMP <=> CDP. ATP + CMP <=> ADP + CDP (R00512, EC 2.7.4.25). Catalysed by CMP/dCMP kinase: cmk (PA0781).
dUMP => dUDP. ATP + dUMP <=> ADP + dUDP (R02098, EC 2.7.4.9). Catalysed by dTMP kinase: tmk.
Deoxyuridine => dUMP. ATP + Deoxyuridine <=> ADP + dUMP (R02099, EC 2.7.1.21). Catalysed by thymidine kinase: tdk (PA0713).
dCMP <=> dCDP. ATP + dCMP <=> ADP + dCDP (R01665, EC 2.7.4.25). Catalysed by CMP/dCMP kinase: cmk.
Thymidine => dTMP. ATP + Thymidine <=> ADP + dTMP (R01567, EC 2.7.1.21). Catalysed by thymidine kinase: tdk.
dAMP <=> dADP. ATP + dAMP <=> ADP + dADP (R01547, EC 2.7.4.3). Catalysed by adenylate kinase: adk.
